Thiamine metabolism in Ruminococcus gauvreauii DSM 19829
Subsystem of . (ModelSEED/MicrobiomeNotebooks), a genome-scale metabolic model of Ruminococcus gauvreauii DSM 19829. It holds 9 reactions and 7 genes.
The model file names no subsystems; reactions are grouped by the subsystem or pathway that their identifiers have in BiGG, VMH, KEGG or MetaCyc, so a group may be only a fragment of its pathway.

- ATP + Toxopyrimidine -> ADP + H+ + 4-Amino-5-phosphomethyl-2-methylpyrimidine in the cytosol. ATP:4-amino-5-hydroxymethyl-2-methylpyrimidine 5-phosphotransferase (EC 2.7.1.49), encoded by DBGIOG_16780.
- ATP + H+ + 4-Amino-5-phosphomethyl-2-methylpyrimidine -> ADP + 4-Amino-2-methyl-5-diphosphomethylpyrimidine in the cytosol. ATP:4-amino-2-methyl-5-phosphomethylpyrimidine phosphotransferase (EC 2.7.4.7), encoded by DBGIOG_16780.
- 4-Methyl-5--2-phosphoethyl-thiazole + 4-Amino-2-methyl-5-diphosphomethylpyrimidine -> PPi + Thiamine phosphate in the cytosol. 2-methyl-4-amino-5-hydroxymethylpyrimidine-diphosphate:4-methyl-5-(2-phosphoethyl)-thiazole 2-methyl-4-aminopyridine-5-methenyltransferase (EC 2.5.1.3), encoded by DBGIOG_16770.
- 2 H+ + 4-Amino-2-methyl-5-diphosphomethylpyrimidine + 2-(2-Carboxy-4-methylthiazol-5-yl)ethyl phosphate -> CO2 + PPi + Thiamine phosphate in the cytosol. thiamine-phosphate diphosphorylase (EC 2.5.1.3), encoded by DBGIOG_16770.
- ATP + Thiamin -> AMP + TPP + H+ in the cytosol. ATP:thiamine diphosphotransferase (EC 2.7.6.2), encoded by DBGIOG_14070 or DBGIOG_14070.
- Pyruvate + H+ + Glyceraldehyde3-phosphate -> CO2 + 1-deoxy-D-xylulose5-phosphate in the cytosol. 1-Deoxy-D-xylulose-5-phosphate pyruvate-lyase (carboxylating) (EC 2.2.1.7), encoded by DBGIOG_02060.
- ATP + 4-Methyl-5--2-hydroxyethyl-thiazole -> ADP + H+ + 4-Methyl-5--2-phosphoethyl-thiazole in the cytosol. ATP:4-methyl-5-(2-hydroxyethyl)-thiazole 2-phosphotransferase (EC 2.7.1.50), encoded by DBGIOG_16765.
- (2R,5Z)-4-methyl-5-[2-(phosphonatooxy)ethylidene]-2,5-dihydro-1,3-thiazole-2-carboxylate -> 2-(2-Carboxy-4-methylthiazol-5-yl)ethyl phosphate in the cytosol. 2-(2-carboxy-4-methylthiazol-5-yl)ethyl phosphate isomerase (EC 5.3.99.10), encoded by DBGIOG_11750.
- S-Adenosyl-L-methionine + AIR -> Formate + L-Methionine + H+ + CO + 4-Amino-5-phosphomethyl-2-methylpyrimidine + 5'-Deoxyadenosine in the cytosol. thiC (gene name) (EC 4.1.99.17), encoded by DBGIOG_18265.

Genes: DBGIOG_16770, DBGIOG_16780, DBGIOG_14070, DBGIOG_02060, DBGIOG_16765, DBGIOG_11750, DBGIOG_18265